One subsystem of Lactobacillus johnsonii strain 117x (Tjmoutinho/Lactobacillus), a genome-scale metabolic model of Lactobacillus johnsonii: 9 reactions and 7 genes.
The model file names no subsystems; reactions are grouped by the subsystem or pathway that their identifiers have in BiGG, VMH, KEGG or MetaCyc, so a group may be only a fragment of its pathway.

- Phosphate + TRHL <=> D-Glucose + beta-D-Glucose 1-phosphate in the cytosol. alpha,alpha-Trehalose:orthophosphate beta-D-glucosyltransferase (EC 2.4.1.64), encoded by 33959_._332_._peg_._769.
- Phosphate + Maltose <=> D-Glucose + beta-D-Glucose 1-phosphate in the cytosol. Maltose:phosphate 1-beta-D-glucosyltransferase (EC 2.4.1.8), encoded by 33959_._332_._peg_._769.
- H2O + Amylotriose <=> D-Glucose + Maltose in the cytosol. Maltodextrin glucosidase (maltotriose) (EC 2.4.1.8, 3.2.1.20), encoded by 33959_._332_._peg_._767.
- H2O + Maltose => 2 D-Glucose in the cytosol. maltose glucohydrolase (EC 3.2.1.20), encoded by 33959_._332_._peg_._767 or 33959_._332_._peg_._1268.
- beta-D-Glucose 1-phosphate <=> beta-D-Glucose 6-phosphate in the cytosol. beta-D-Glucose 1-phosphate 1,6-phosphomutase (EC 5.4.2.6), encoded by 33959_._332_._peg_._770 or 33959_._332_._peg_._770.
- H2O + CELB => 2 beta-D-Glucose in the cytosol. cellobiose glucohydrolase (EC 3.2.1.21), encoded by 33959_._332_._peg_._463.
- H+ + Glucose-1-phosphate + 1,3-Bisphospho-D-glycerate <=> 3-Phosphoglycerate + alpha-D-glucose-1,6-biphosphate in the cytosol. 3-phospho-D-glyceroyl-phosphate:alpha-D-glucose-1-phosphate 6-phosphotransferase (EC 2.7.1.106), encoded by 33959_._332_._peg_._271.
- H2O + maltose-6-phosphate => D-Glucose + D-glucose-6-phosphate in the cytosol. Maltose-6'-phosphate 6-phosphoglucohydrolase (EC 3.2.1.122), encoded by 33959_._332_._peg_._1157.
- H2O + CELB => 2 D-Glucose in the cytosol. cellobiose glucohydrolase (EC 3.2.1.21, 3.2.1.74), encoded by 33959_._332_._peg_._463.

Genes: 33959_._332_._peg_._767, 33959_._332_._peg_._1268, 33959_._332_._peg_._769, 33959_._332_._peg_._463, 33959_._332_._peg_._271, 33959_._332_._peg_._770, 33959_._332_._peg_._1157

Subsystem: Starch and sucrose metabolism